NAD Salvage (SMP0412905)

Organism: Escherichia coli O55:H7 str. CB9615
Category: Metabolite Pathway / Metabolic
Propagated by homology from SMP0000850

Description:
NAD molecules have a relatively short half-life. NAD can be degraded by enzymes, and the degraded NAD molecule can be recouped by NAD salvage cycles. NAD salvage cycles can be used for recycling degraded NAD products such as nicotinamide and nicotinamide D-ribonucleotide. NAD salvage cycles can also be used for absorption of exogenous NAD+. NAD reacts spontaneously with water resulting in the release of hydrogen ion, AMP and beta-nicotinamide D-ribonucleotide. This enzyme can either interact spontaneously with water resulting in the release of D-ribofuranose 5-phosphate, hydrogen ion and Nacinamide. On the other hand beta-nicotinamide D-ribonucleotide can also react with water through NMN amidohydrolase resulting in ammonium, and Nicotinate beta-D-ribonucleotide. Also it can interact with water spontaneously resulting in the release of phosphate resulting in a Nicotinamide riboside. Niacinamide interacts with water through a nicotinamidase resulting in a release of ammonium and nicotinic acid. Nicotinic acid interacts with water and phosphoribosyl pyrophosphate through an ATP driven nicotinate phosphoribosyltransferase resulting in the release of ADP, pyrophosphate and phosphate and nicotinate beta-D-ribonucleotide. Nicotinamide riboside interacts with an ATP driven NadR DNA-binding transcriptional repressor and NMN adenylyltransferase (Escherichia coli) resulting in a ADP, hydrogen ion and beta-nicotinamide D-ribonucleotide. The latter interacts with ATP and hydrogen ions through NadR DNA-binding transcriptional repressor and NMN adenylyltransferase resulting in pyrophosphate and NAD. Nicotinate beta-D-ribonucleotide is adenylated through the interaction with ATP and a hydrogen ion through a nicotinate-mononucleotide adenylyltransferase resulting in pyrophosphate and Nicotinic acid adenine dinucleotide. Nicotinic acid adenine dinucleotide interacts with L-glutamine and water through an ATP driven NAD synthease, NH3-dependent resulting in AMP, pyrophosphate, hydrogen ion, L-glutamic acid and NAD.

References:
PMID 2670682, PMID 8726014, PMID 9097039, PMID 7476170, PMID 9205837, PMID 9278503, PMID 8905232, PMID 16738553, PMID 7610040, PMID 2211655, PMID 3025172